# Glycerolipid metabolism - Campylobacter lari CCUG 22395
KEGG pathway clq00561
Organism: Campylobacter lari CCUG 22395 (Prokaryotes > Bacteria > Campylobacterota > Campylobacter)
Projected from a reference pathway through KEGG orthologs, so not all of it need apply to this organism.
Class: Metabolism > Lipid metabolism

[Reactions]
1-Acyl-sn-glycerol 3-phosphate => Phosphatidate. Phosphatidate + CoA <=> 1-Acyl-sn-glycerol 3-phosphate + Acyl-CoA (R02241, EC 2.3.1.51). Catalysed by 1-acyl-sn-glycerol-3-phosphate acyltransferase: plsC (UPTC4110_0723).
Acyl phosphate + sn-Glycerol 3-phosphate => 1-Acyl-sn-glycerol 3-phosphate. Acyl phosphate + sn-Glycerol 3-phosphate <=> 1-Acyl-sn-glycerol 3-phosphate + Orthophosphate (R12241, EC 2.3.1.275). Catalysed by acyl phosphate:glycerol-3-phosphate acyltransferase: plsY (UPTC4110_0178).
1,2-Diacyl-sn-glycerol => Phosphatidate. ATP + 1,2-Diacyl-sn-glycerol <=> ADP + Phosphatidate (R02240, EC 2.7.1.107). Catalysed by diacylglycerol kinase (ATP): dgkA (UPTC4110_0045).
Glycerol <=> D-Glyceraldehyde. Glycerol + NADP+ <=> D-Glyceraldehyde + NADPH + H+ (R01041, EC 1.1.1.2). Catalysed by alcohol dehydrogenase (NADP+): UPTC4110_0338.
Acyl-[acyl-carrier protein] => Acyl phosphate. Acyl-[acyl-carrier protein] + Orthophosphate <=> Acyl phosphate + Acyl-carrier protein (R12240, EC 2.3.1.274). Catalysed by phosphate acyltransferase: plsX (UPTC4110_1313).
